One subsystem of 486.36 (emmamglass/Bacterial_Pathogens_GENRE_Database), a genome-scale metabolic model of Neisseria lactamica: 3 reactions and 2 genes.
The model file names no subsystems; reactions are grouped by the subsystem or pathway that their identifiers have in BiGG, VMH, KEGG or MetaCyc, so a group may be only a fragment of its pathway.
Gene identifiers with a prefix, such as sphz:E3D81_05400, appear to be sequence matches in KEGG and can belong to other species.

1. Acyl-Coa Oxidase, EC 1.3.3.6
   Myristoyl-CoA + O2 => (2E)-Tetradecenoyl-CoA + H2O2  (cytosol)
   Genes: sphz:E3D81_05400

2. Acyl-Coa Oxidase, EC 1.3.3.6
   Palmitoyl-CoA + O2 => (2E)-Hexadecenoyl-CoA + H2O2  (cytosol)
   Genes: sphz:E3D81_05400

3. Acyl-Coa Oxidase, EC 1.3.3.6
   Hexanoyl-CoA + O2 => (2E)-Hexenoyl-CoA + H2O2  (cytosol)
   Genes: sphz:E3D81_05400 or fnu:FN1424

Genes: sphz:E3D81_05400, fnu:FN1424

Subsystem: fatty acid beta-oxidation II (peroxisome)